mitoMAP (repaired Mouse-GEM GPR patch) (james-os/Metabolic-pipeline): Boundary conditions - nonessential amino acids
Organism: Mus musculus
11 reactions.

reaction | equation | compartment | EC | gene rule | PMID
ARGtiDF: ARGtiDF L-arginine transport via diffusion (extracellular to cytosol) | L-Arginine [external] ⇌ L-Arginine [cytosol] | several | - | - | -
ASPte: ASPte L-aspartate transport | L-Aspartate [cytosol] ⇌ L-Aspartate [external] | several | - | - | -
CYStec: CYStec L-cysteine transport via diffusion (extracellular to cytosol) | L-Cysteine [external] ⇌ L-Cysteine [cytosol] | several | - | - | -
GLUt_mitoMap: GLUt mitoMap L-glutamate transport | L-Glutamate [cytosol] → L-Glutamate [external] | several | - | - | -
r2525: r2525 L glutamine transport | L-Glutamine [cytosol] → L-Glutamine [external] | several | - | - | -
GLYt2r: GLYt2r glycine reversible transport via proton symport | Glycine [external] + H [external] ⇌ Glycine [cytosol] + H [cytosol] | several | - | - | -
PROt2r: PROt2r L-proline reversible transport via proton symport | H [external] + L-Proline [external] ⇌ H [cytosol] + L-Proline [cytosol] | several | - | - | -
r2526: r2526 L-serine transport | L-Serine [external] ⇌ L-Serine [cytosol] | several | - | - | -
TYRt: TYRt L-tyrosine transport | L-Tyrosine [external] ⇌ L-Tyrosine [cytosol] | several | - | - | -
r2532: r2532 L-asparagine transport | L-Asparagine [external] ⇌ L-Asparagine [cytosol] | several | - | - | -
ALAt2r: ALAt2r L-alanine reversible transport via proton symport | L-Alanine [external] + H [external] ⇌ L-Alanine [cytosol] + H [cytosol] | several | - | - | -